SRR9275499.asm1 (Gibbons-Lab/2021_microbiome_course_data): Alanine and Aspartate Metabolism
Organism: an organism or community that the file does not name
7 reactions and 12 genes.
The model file names no subsystems; reactions are grouped by the subsystem or pathway that their identifiers have in BiGG, VMH, KEGG or MetaCyc, so a group may be only a fragment of its pathway.

1. Alanine racemase, EC 5.1.1.1
   L-Alanine <=> D-Alanine  (cytosol)
   Genes: k141_41_140 or k141_97_175
   Rhea 20249, 20250; KEGG R00401; MetaNetX MNXR95693

2. L-alanine transaminase, EC 2.6.1.2
   2-Oxoglutarate + L-Alanine <=> L-Glutamate + Pyruvate  (cytosol)
   Genes: k141_35_5 or k141_85_21 or k141_96_10 or k141_98_82
   Rhea 19453, 19454; KEGG R00258; MetaNetX MNXR95698

3. Aspartate transaminase, EC 2.6.1.1
   2-Oxoglutarate + L-Aspartate <=> L-Glutamate + Oxaloacetate  (cytosol)
   Genes: k141_35_5 or k141_67_17 or k141_85_21 or k141_96_10 or k141_98_204
   Rhea 21824, 21825; KEGG R00355; MetaNetX MNXR96079

4. L-asparaginase, EC 3.5.1.1, 3.5.1.38, 3.5.5.4
   L-Asparagine + H2O => L-Aspartate + Ammonium  (cytosol)
   Genes: k141_66_22 or k141_97_167
   Rhea 21016, 21017; KEGG R00485; MetaNetX MNXR96056

5. Asparagine synthase (glutamine-hydrolysing), EC 6.3.5.4
   L-Aspartate + ATP + L-Glutamine + H2O => AMP + L-Asparagine + L-Glutamate + H+ + Diphosphate  (cytosol)
   Genes: k141_66_22
   Rhea 12228, 12229; KEGG R00578; MetaNetX MNXR96059

6. L-aspartate oxidase, EC 1.4.3.16, 1.4.3.2
   L-Aspartate + H2O + O2 => Hydrogen peroxide + Ammonium + Oxaloacetate  (cytosol)
   Genes: k141_60_64
   Rhea 19025, 19026; KEGG R00357; MetaNetX MNXR96088

7. L-aspartase, EC 4.3.1.1
   L-Aspartate => Fumarate + Ammonium  (cytosol)
   Genes: k141_41_54
   Rhea 16601, 16602; KEGG R00490; MetaNetX MNXR96099